Transport, Inner Membrane in an organism or community that the file does not name (part 2 of 2)
Subsystem of E. coli iJR904 (bioasp/meneco-pp), a genome-scale metabolic model of an organism or community that the file does not name. It holds 221 reactions.
The model file names no subsystems; reactions are grouped by the subsystem or pathway that their identifiers have in BiGG, VMH, KEGG or MetaCyc, so a group may be only a fragment of its pathway.

- Guanine [periplasm] <=> Guanine [cytosol]. Guanine transport via diffusion (periplasm), no gene assigned.
- H2O [periplasm] <=> H2O [cytosol]. H2O transport via diffusion (periplasm), no gene assigned.
- ATP C10H12N5O13P3 [cytosol] + H2O [cytosol] + his-L [periplasm] => ADP C10H12N5O10P2 [cytosol] + H+ [cytosol] + his-L [cytosol] + Phosphate [cytosol]. L-histidine transport via ABC system (periplasm) (EC 3.6.3.21), no gene assigned.
- H+ [periplasm] + his-L [periplasm] <=> H+ [cytosol] + his-L [cytosol]. L-histidine reversible transport via proton symport (periplasm), no gene assigned.
- H+ [periplasm] + hom-L [cytosol] => H+ [cytosol] + hom-L [periplasm]. L-homoserineserine efflux via proton symport, no gene assigned.
- Hypoxanthine [periplasm] <=> Hypoxanthine [cytosol]. Hypoxanthine transport (periplasm), no gene assigned.
- H+ [periplasm] + idon-L [periplasm] <=> idon-L [cytosol] + H+ [cytosol]. L-idonate transport via proton symport, reversible (periplasm) (EC 3.6.3), no gene assigned.
- ATP C10H12N5O13P3 [cytosol] + H2O [cytosol] + ile-L [periplasm] => ADP C10H12N5O10P2 [cytosol] + H+ [cytosol] + Phosphate [cytosol] + ile-L [cytosol]. L-isoleucine transport via ABC system (periplasm), no gene assigned.
- H+ [periplasm] + ile-L [periplasm] <=> H+ [cytosol] + ile-L [cytosol]. L-isoleucine reversible transport via proton symport (periplasm), no gene assigned.
- Myo-Inositol [periplasm] + Sodium [periplasm] => Sodium [cytosol] + Myo-Inositol [cytosol]. Na+/myo-inositol symporter (periplasm), no gene assigned.
- ATP C10H12N5O13P3 [cytosol] + H2O [cytosol] + Isethionic acid [periplasm] => ADP C10H12N5O10P2 [cytosol] + H+ [cytosol] + Isethionic acid [cytosol] + Phosphate [cytosol]. Isethionate transport via ABC system (periplasm), no gene assigned.
- ATP C10H12N5O13P3 [cytosol] + H2O [cytosol] + KDO(2)-lipid IV(A) [cytosol] => ADP C10H12N5O10P2 [cytosol] + H+ [cytosol] + Phosphate [cytosol] + KDO(2)-lipid IV(A) [periplasm]. KDO(2)-lipid IV A transport via ABC system (periplasm), no gene assigned.
- H+ [periplasm] + leu-L [periplasm] <=> leu-L [cytosol] + H+ [cytosol]. L-leucine reversible transport via proton symport (periplasm), no gene assigned.
- ATP C10H12N5O13P3 [cytosol] + H2O [cytosol] + lys-L [periplasm] => ADP C10H12N5O10P2 [cytosol] + H+ [cytosol] + Phosphate [cytosol] + lys-L [cytosol]. L-lysine transport via ABC system (periplasm) (EC 3.6.3.21), no gene assigned.
- H+ [periplasm] + lys-L [periplasm] => H+ [cytosol] + lys-L [cytosol]. L-lysine transport in via proton symport (periplasm), no gene assigned.
- H+ [periplasm] + lac-L [periplasm] <=> H+ [cytosol] + lac-L [cytosol]. L-lactate reversible transport via proton symport (periplasm), no gene assigned.
- 2 H+ [periplasm] + mal-D [periplasm] => 2 H+ [cytosol] + mal-D [cytosol]. D-Malate transport via proton symport (2 H) (periplasm), no gene assigned.
- ATP C10H12N5O13P3 [cytosol] + H2O [cytosol] + Maltopentaose [periplasm] => ADP C10H12N5O10P2 [cytosol] + H+ [cytosol] + Phosphate [cytosol] + Maltopentaose [cytosol]. Maltopentaose transport via ABC system (periplasm), no gene assigned.
- ATP C10H12N5O13P3 [cytosol] + H2O [cytosol] + Maltotriose C18H32O16 [periplasm] => ADP C10H12N5O10P2 [cytosol] + Maltotriose C18H32O16 [cytosol] + H+ [cytosol] + Phosphate [cytosol]. Maltotriose transport via ABC system (periplasm) (EC 3.6.3), no gene assigned.
- ATP C10H12N5O13P3 [cytosol] + H2O [cytosol] + Maltotetraose [periplasm] => ADP C10H12N5O10P2 [cytosol] + H+ [cytosol] + Maltotetraose [cytosol] + Phosphate [cytosol]. Maltotetraose transport via ABC system (periplasm) (EC 3.6.3), no gene assigned.
- ATP C10H12N5O13P3 [cytosol] + H2O [cytosol] + Maltose C12H22O11 [periplasm] => ADP C10H12N5O10P2 [cytosol] + H+ [cytosol] + Phosphate [cytosol] + Maltose C12H22O11 [cytosol]. Maltose transport via ABC system (periplasm) (EC 3.6.3.19), no gene assigned.
- Maltose C12H22O11 [periplasm] + Phosphoenolpyruvate [cytosol] => Pyruvate [cytosol] + Maltose 6'-phosphate [cytosol]. Maltose transport via PEP:Pyr PTS (periplasm), no gene assigned.
- 2 H+ [periplasm] + mal-L [periplasm] => 2 H+ [cytosol] + mal-L [cytosol]. Malate transport via proton symport (2 H) (periplasm), no gene assigned.
- D-Mannose 6-phosphate [periplasm] + 2 Phosphate [cytosol] => D-Mannose 6-phosphate [cytosol] + 2 Phosphate [periplasm]. Mannose-6-phosphate transport via phosphate antiport (periplasm), no gene assigned.
- 2(alpha-D-Mannosyl)-D-glycerate [periplasm] + Phosphoenolpyruvate [cytosol] => Pyruvate [cytosol] + 2(alpha-D-Mannosyl-6-phosphate)-D-glycerate [cytosol]. 2-O-alpha-mannosyl-D-glycerate transport via PEP:Pyr PTS (periplasm), no gene assigned.
- D-Mannose [periplasm] + Phosphoenolpyruvate [cytosol] => Pyruvate [cytosol] + D-Mannose 6-phosphate [cytosol]. D-mannose transport via PEP:Pyr PTS (periplasm), no gene assigned.
- H+ [periplasm] + Melibiose C12H22O11 [cytosol] => H+ [cytosol] + Melibiose C12H22O11 [periplasm]. Melibiose transport in via antiport (periplasm), no gene assigned.
- ATP C10H12N5O13P3 [cytosol] + H2O [cytosol] + met-D [periplasm] => ADP C10H12N5O10P2 [cytosol] + H+ [cytosol] + Phosphate [cytosol] + met-D [cytosol]. D-methionine transport via ABC system (periplasm), no gene assigned.
- ATP C10H12N5O13P3 [cytosol] + H2O [cytosol] + metsox-S-L [periplasm] => ADP C10H12N5O10P2 [cytosol] + H+ [cytosol] + metsox-S-L [cytosol] + Phosphate [cytosol]. L-methionine S-oxide transport via ABC system (periplasm), no gene assigned.
- ATP C10H12N5O13P3 [cytosol] + H2O [cytosol] + metsox-R-L [periplasm] => metsox-R-L [cytosol] + ADP C10H12N5O10P2 [cytosol] + H+ [cytosol] + Phosphate [cytosol]. L-methionine R-oxide transport via ABC system (periplasm), no gene assigned.
- H+ [periplasm] + S-Methyl-L-methionine [periplasm] => H+ [cytosol] + S-Methyl-L-methionine [cytosol]. S-methylmethionine permease (periplasm), no gene assigned.
- D-Mannitol [periplasm] + Phosphoenolpyruvate [cytosol] => Pyruvate [cytosol] + D-Mannitol 1-phosphate [cytosol]. Mannitol transport via PEP:Pyr PTS (periplasm), no gene assigned.
- H+ [periplasm] + Manganese [periplasm] => H+ [cytosol] + Manganese [cytosol]. Manganese (Mn+2) transport in via proton symport (periplasm), no gene assigned.
- ATP C10H12N5O13P3 [cytosol] + H2O [cytosol] + Methanesulfonate [periplasm] => Methanesulfonate [cytosol] + ADP C10H12N5O10P2 [cytosol] + H+ [cytosol] + Phosphate [cytosol]. Methanesulfonate transport via ABC system (periplasm), no gene assigned.
- Nicotinate [periplasm] => Nicotinate [cytosol]. Nicotinic acid uptake (periplasm), no gene assigned.
- NMN C11H14N2O8P [periplasm] => NMN C11H14N2O8P [cytosol]. NMN permease (periplasm), no gene assigned.
- H2O [cytosol] + NMN C11H14N2O8P [periplasm] => H+ [cytosol] + Alpha-D-Ribose 5-phosphate [cytosol] + Nicotinamide [cytosol]. NMN transport via NMN glycohydrolase (periplasm) (EC 3.2.2.14), no gene assigned.
- 2 H+ [periplasm] + Orotate C5H3N2O4 [periplasm] => 2 H+ [cytosol] + Orotate C5H3N2O4 [cytosol]. Orotate transport via proton symport (2 H) (periplasm), no gene assigned.
- ATP C10H12N5O13P3 [cytosol] + H2O [cytosol] + 1,2-ditetradec-7-enoyl-sn-glycerol 3-phosphate [cytosol] => ADP C10H12N5O10P2 [cytosol] + H+ [cytosol] + 1,2-ditetradec-7-enoyl-sn-glycerol 3-phosphate [periplasm] + Phosphate [cytosol]. Phosphatidate transport via ABC system (n-C14:1, periplasm), no gene assigned.
- ATP C10H12N5O13P3 [cytosol] + H2O [cytosol] + 1,2-dihexadec-9-enoyl-sn-glycerol 3-phosphate [cytosol] => ADP C10H12N5O10P2 [cytosol] + 1,2-dihexadec-9-enoyl-sn-glycerol 3-phosphate [periplasm] + H+ [cytosol] + Phosphate [cytosol]. Phosphatidate transport via ABC system (n-C16:1, periplasm), no gene assigned.
- ATP C10H12N5O13P3 [cytosol] + H2O [cytosol] + 1,2-dioctadecanoyl-sn-glycerol 3-phosphate [cytosol] => ADP C10H12N5O10P2 [cytosol] + H+ [cytosol] + 1,2-dioctadecanoyl-sn-glycerol 3-phosphate [periplasm] + Phosphate [cytosol]. Phosphatidate transport via ABC system (n-C18:0, periplasm), no gene assigned.
- ATP C10H12N5O13P3 [cytosol] + H2O [cytosol] + 1,2-dioctadec-11-enoyl-sn-glycerol 3-phosphate [cytosol] => ADP C10H12N5O10P2 [cytosol] + H+ [cytosol] + 1,2-dioctadec-11-enoyl-sn-glycerol 3-phosphate [periplasm] + Phosphate [cytosol]. Phosphatidate transport via ABC system (n-C18:1, periplasm), no gene assigned.
- ATP C10H12N5O13P3 [cytosol] + H2O [cytosol] + Phosphatidylethanolamine (ditetradecanoyl, n-C14:0) [cytosol] => ADP C10H12N5O10P2 [cytosol] + H+ [cytosol] + Phosphatidylethanolamine (ditetradecanoyl, n-C14:0) [periplasm] + Phosphate [cytosol]. Phosphatidylethanolamine transport via ABC system (n-C14:0, periplasm), no gene assigned.
- ATP C10H12N5O13P3 [cytosol] + H2O [cytosol] + Phosphatidylethanolamine (dihexadecanoyl, n-C16:0) [cytosol] => ADP C10H12N5O10P2 [cytosol] + H+ [cytosol] + Phosphate [cytosol] + Phosphatidylethanolamine (dihexadecanoyl, n-C16:0) [periplasm]. Phosphatidylethanolamine transport via ABC system (n-C16:0, periplasm), no gene assigned.
- ATP C10H12N5O13P3 [cytosol] + H2O [cytosol] + Phosphatidylethanolamine (dihexadec-9enoyl, n-C16:1) [cytosol] => ADP C10H12N5O10P2 [cytosol] + H+ [cytosol] + Phosphate [cytosol] + Phosphatidylethanolamine (dihexadec-9enoyl, n-C16:1) [periplasm]. Phosphatidylethanolamine transport via ABC system (n-C16:1, periplasm), no gene assigned.
- ATP C10H12N5O13P3 [cytosol] + H2O [cytosol] + Phosphatidylethanolamine (dioctadec-11-enoyl, n-C18:1) [cytosol] => ADP C10H12N5O10P2 [cytosol] + H+ [cytosol] + Phosphatidylethanolamine (dioctadec-11-enoyl, n-C18:1) [periplasm] + Phosphate [cytosol]. Phosphatidylethanolamine transport via ABC system (n-C18:1, periplasm), no gene assigned.
- ATP C10H12N5O13P3 [cytosol] + H2O [cytosol] + Phosphatidylglycerol (didodecanoyl, n-C12:0) [cytosol] => ADP C10H12N5O10P2 [cytosol] + H+ [cytosol] + Phosphatidylglycerol (didodecanoyl, n-C12:0) [periplasm] + Phosphate [cytosol]. Phosphatidylglycerol transport via ABC system (n-C12:0, periplasm), no gene assigned.
- ATP C10H12N5O13P3 [cytosol] + H2O [cytosol] + Phosphatidylglycerol (ditetradecanoyl, n-C14:0) [cytosol] => Phosphatidylglycerol (ditetradecanoyl, n-C14:0) [periplasm] + ADP C10H12N5O10P2 [cytosol] + H+ [cytosol] + Phosphate [cytosol]. Phosphatidylglycerol transport via ABC system (n-C14:0, periplasm), no gene assigned.
- ATP C10H12N5O13P3 [cytosol] + H2O [cytosol] + Phosphatidylglycerol (ditetradec-7-enoyl, n-C14:1) [cytosol] => ADP C10H12N5O10P2 [cytosol] + Phosphatidylglycerol (ditetradec-7-enoyl, n-C14:1) [periplasm] + H+ [cytosol] + Phosphate [cytosol]. Phosphatidylglycerol transport via ABC system (n-C14:1, periplasm), no gene assigned.
- ATP C10H12N5O13P3 [cytosol] + H2O [cytosol] + Phosphatidylglycerol (dihexadecanoyl, n-C16:0) [cytosol] => ADP C10H12N5O10P2 [cytosol] + H+ [cytosol] + Phosphate [cytosol] + Phosphatidylglycerol (dihexadecanoyl, n-C16:0) [periplasm]. Phosphatidylglycerol transport via ABC system (n-C16:0, periplasm), no gene assigned.
- ATP C10H12N5O13P3 [cytosol] + H2O [cytosol] + Phosphatidylglycerol (dihexadec-9-enoyl, n-C16:1) [cytosol] => Phosphatidylglycerol (dihexadec-9-enoyl, n-C16:1) [periplasm] + ADP C10H12N5O10P2 [cytosol] + H+ [cytosol] + Phosphate [cytosol]. Phosphatidylglycerol transport via ABC system (n-C16:1, periplasm), no gene assigned.
- ATP C10H12N5O13P3 [cytosol] + H2O [cytosol] + Phosphatidylglycerol (dioctadecanoyl, n-C18:0) [cytosol] => ADP C10H12N5O10P2 [cytosol] + H+ [cytosol] + Phosphatidylglycerol (dioctadecanoyl, n-C18:0) [periplasm] + Phosphate [cytosol]. Phosphatidylglycerol transport via ABC system (n-C18:0, periplasm), no gene assigned.
- ATP C10H12N5O13P3 [cytosol] + H2O [cytosol] + Phosphatidylglycerol (dioctadec-11-enoyl, n-C18:1) [cytosol] => ADP C10H12N5O10P2 [cytosol] + Phosphatidylglycerol (dioctadec-11-enoyl, n-C18:1) [periplasm] + H+ [cytosol] + Phosphate [cytosol]. Phosphatidylglycerol transport via ABC system (n-C18:1, periplasm), no gene assigned.
- ATP C10H12N5O13P3 [cytosol] + H2O [cytosol] + Phosphatidylglycerophosphate (ditetradecanoyl, n-C14:0) [cytosol] => ADP C10H12N5O10P2 [cytosol] + H+ [cytosol] + Phosphatidylglycerophosphate (ditetradecanoyl, n-C14:0) [periplasm] + Phosphate [cytosol]. Phosphatidylglycerophosphate transport via ABC system (n-C14:0, periplasm), no gene assigned.
- ATP C10H12N5O13P3 [cytosol] + H2O [cytosol] + Phosphatidylglycerophosphate (dihexadec-9-enoyl, n-C16:1) [cytosol] => ADP C10H12N5O10P2 [cytosol] + H+ [cytosol] + Phosphatidylglycerophosphate (dihexadec-9-enoyl, n-C16:1) [periplasm] + Phosphate [cytosol]. Phosphatidylglycerophosphate transport via ABC system (n-C16:1, periplasm), no gene assigned.
- ATP C10H12N5O13P3 [cytosol] + H2O [cytosol] + Protoheme C34H30FeN4O4 [cytosol] => ADP C10H12N5O10P2 [cytosol] + H+ [cytosol] + Protoheme C34H30FeN4O4 [periplasm] + Phosphate [cytosol]. Protoheme transport via ABC system (periplasm) (EC 3.6.3.41), no gene assigned.
- H+ [periplasm] + phe-L [periplasm] <=> H+ [cytosol] + phe-L [cytosol]. L-phenylalanine reversible transport via proton symport (periplasm), no gene assigned.
- Sodium [periplasm] + (R)-Pantothenate [periplasm] => Sodium [cytosol] + (R)-Pantothenate [cytosol]. Pantothenate sodium symporter (periplasm), no gene assigned.
- Propanal [cytosol] <=> Propanal [periplasm]. Propanal transport via channel (periplasm), no gene assigned.
- Sodium [periplasm] + Propionate (n-C3:0) [periplasm] => Sodium [cytosol] + Propionate (n-C3:0) [cytosol]. Na+/Propionate symporter (periplasm), no gene assigned.
- H+ [periplasm] + Phenylpropanoate [periplasm] <=> H+ [cytosol] + Phenylpropanoate [cytosol]. 3-phenylpropionate transport via proton symport, reversible (periplasm), no gene assigned.
- ATP C10H12N5O13P3 [cytosol] + H2O [cytosol] + pro-L [periplasm] => ADP C10H12N5O10P2 [cytosol] + pro-L [cytosol] + H+ [cytosol] + Phosphate [cytosol]. L-proline transport via ABC system (periplasm), no gene assigned.
- H+ [periplasm] + pro-L [periplasm] <=> pro-L [cytosol] + H+ [cytosol]. L-proline reversible transport via proton symport (periplasm), no gene assigned.
- H+ [periplasm] + Psicoselysine [periplasm] => Psicoselysine [cytosol] + H+ [cytosol]. Psicoselysine transport via proton symport (periplasm), no gene assigned.
- ATP C10H12N5O13P3 [cytosol] + H2O [cytosol] + Putrescine [periplasm] => Putrescine [cytosol] + ADP C10H12N5O10P2 [cytosol] + H+ [cytosol] + Phosphate [cytosol]. Putrescine transport via ABC system (periplasm) (EC 3.6.3.31), no gene assigned.
- Ornithine [cytosol] + Putrescine [periplasm] <=> Putrescine [cytosol] + Ornithine [periplasm]. Putrescine/ornithine antiporter (periplasm), no gene assigned.
- arg-L [periplasm] + Ornithine [cytosol] <=> Ornithine [periplasm] + arg-L [cytosol]. Arginine/ornithine antiporter (periplasm), no gene assigned.
- Agmatine [cytosol] + arg-L [periplasm] <=> arg-L [cytosol] + Agmatine [periplasm]. Arginine/agmatine antiport (periplasm), no gene assigned.
- arg-L [cytosol] + H+ [periplasm] => H+ [cytosol] + arg-L [periplasm]. L-arginine transport out via proton antiport (cytoplasm to periplasm), no gene assigned.
- arg-L [periplasm] + ATP C10H12N5O13P3 [cytosol] + H2O [cytosol] => ADP C10H12N5O10P2 [cytosol] + H+ [cytosol] + arg-L [cytosol] + Phosphate [cytosol]. L-arginine transport via ABC system (periplasm) (EC 3.6.3.21), no gene assigned.
- ATP C10H12N5O13P3 [cytosol] + H2O [cytosol] + Ornithine [periplasm] => ADP C10H12N5O10P2 [cytosol] + H+ [cytosol] + Phosphate [cytosol] + Ornithine [cytosol]. Ornithine transport via ABC system (periplasm) (EC 3.6.3.21), no gene assigned.
- H+ [periplasm] + Putrescine [periplasm] => Putrescine [cytosol] + H+ [cytosol]. Putrescine transport in via proton symport, no gene assigned.
- ATP C10H12N5O13P3 [cytosol] + H2O [cytosol] + rib-D [periplasm] => ADP C10H12N5O10P2 [cytosol] + H+ [cytosol] + rib-D [cytosol] + Phosphate [cytosol]. D-ribose transport via ABC system (periplasm) (EC 3.6.3.17), no gene assigned.
- H+ [periplasm] + L-Rhamnose [periplasm] => H+ [cytosol] + L-Rhamnose [cytosol]. L-rhamnose transport via proton symport (periplasm), no gene assigned.
- Phosphoenolpyruvate [cytosol] + sbt-D [periplasm] => D-Sorbitol 6-phosphate [cytosol] + Pyruvate [cytosol]. D-sorbitol transport via PEP:Pyr PTS (periplasm), no gene assigned.
- H+ [periplasm] + ser-L [periplasm] <=> H+ [cytosol] + ser-L [cytosol]. L-serine reversible transport via proton symport (periplasm), no gene assigned.
- Sodium [periplasm] + ser-L [periplasm] => Sodium [cytosol] + ser-L [cytosol]. L-serine via sodium symport (periplasm), no gene assigned.
- ATP C10H12N5O13P3 [cytosol] + H2O [cytosol] + Sulfoacetate [periplasm] => ADP C10H12N5O10P2 [cytosol] + H+ [cytosol] + Phosphate [cytosol] + Sulfoacetate [cytosol]. Sulfoacetate transport via ABC system (periplasm), no gene assigned.
- Protein disulfide isomerase II (oxidized) [periplasm] + Fused thiol:disulfide interchange protein (reduced) [cytosol] => Fused thiol:disulfide interchange protein (oxidized) [cytosol] + Protein disulfide isomerase II (reduced) [periplasm]. Thiol:disulfide reductase (DsbC), no gene assigned.
- Fused thiol:disulfide interchange protein (reduced) [cytosol] + Periplasmic disulfide isomerase/thiol-disulphide oxidase (oxidized) [periplasm] => Fused thiol:disulfide interchange protein (oxidized) [cytosol] + Periplasmic disulfide isomerase/thiol-disulphide oxidase (reduced) [periplasm]. Thiol:disulfide reductase (DsbG), no gene assigned.
- H+ [periplasm] + Thymidine C10H14N2O5 [periplasm] => Thymidine C10H14N2O5 [cytosol] + H+ [cytosol]. Thymidine transport in via proton symport (periplasm), no gene assigned.
- ATP C10H12N5O13P3 [cytosol] + H2O [cytosol] + Thiamin [periplasm] => ADP C10H12N5O10P2 [cytosol] + H+ [cytosol] + Thiamin [cytosol] + Phosphate [cytosol]. Thiamine transport via ABC system (periplasm), no gene assigned.
- H+ [periplasm] + Thymine C5H6N2O2 [cytosol] => Thymine C5H6N2O2 [periplasm] + H+ [cytosol]. Thymine transport out via proton antiport (periplasm), no gene assigned.
- Phosphoenolpyruvate [cytosol] + Trehalose [periplasm] => Alpha,alpha'-Trehalose 6-phosphate [cytosol] + Pyruvate [cytosol]. Trehalose transport via PEP:Pyr PTS (periplasm) (EC 2.7.1.69), no gene assigned.
- H+ [periplasm] + trp-L [periplasm] <=> trp-L [cytosol] + H+ [cytosol]. L-tryptophan reversible transport via proton symport (periplasm), no gene assigned.
- H+ [periplasm] + tyr-L [periplasm] <=> tyr-L [cytosol] + H+ [cytosol]. L-tyrosine reversible transport via proton symport (periplasm), no gene assigned.
- Urea CH4N2O [periplasm] <=> Urea CH4N2O [cytosol]. Urea transport via facilitate diffusion (periplasm), no gene assigned.
- H+ [periplasm] + Uridine [periplasm] => H+ [cytosol] + Uridine [cytosol]. Uridine transport in via proton symport (periplasm), no gene assigned.
- H+ [periplasm] + val-L [periplasm] <=> H+ [cytosol] + val-L [cytosol]. L-valine reversible transport via proton symport (periplasm), no gene assigned.
- H+ [periplasm] + Xanthine [periplasm] => H+ [cytosol] + Xanthine [cytosol]. Xanthine transport in via proton symport (periplasm), no gene assigned.
- Xanthine [periplasm] <=> Xanthine [cytosol]. Xanthine reversible transport (periplasm), no gene assigned.
- H+ [periplasm] + xylu-L [periplasm] => H+ [cytosol] + xylu-L [cytosol]. L-xylulose transport in via proton symport (periplasm), no gene assigned.
- ATP C10H12N5O13P3 [cytosol] + H2O [cytosol] + xyl-D [periplasm] => ADP C10H12N5O10P2 [cytosol] + H+ [cytosol] + xyl-D [cytosol] + Phosphate [cytosol]. D-xylose transport via ABC system (periplasm), no gene assigned.
- H+ [periplasm] + xyl-D [periplasm] => H+ [cytosol] + xyl-D [cytosol]. D-xylose transport in via proton symport (periplasm), no gene assigned.
- arab-L [periplasm] + ATP C10H12N5O13P3 [cytosol] + H2O [cytosol] => ADP C10H12N5O10P2 [cytosol] + H+ [cytosol] + Phosphate [cytosol] + arab-L [cytosol]. L-arabinose transport via ABC system (periplasm) (EC 3.6.3.17), no gene assigned.
- arab-L [cytosol] + H+ [periplasm] => arab-L [periplasm] + H+ [cytosol]. L-arabinose transport via proton antiport (periplasm), no gene assigned.
- ATP C10H12N5O13P3 [cytosol] + cys-L [cytosol] + H2O [cytosol] => ADP C10H12N5O10P2 [cytosol] + H+ [cytosol] + cys-L [periplasm] + Phosphate [cytosol]. L-cysteine export via ABC system (cytoplasm to periplasm) (EC 3.6.3.21), no gene assigned.
- ATP C10H12N5O13P3 [cytosol] + cys-L [periplasm] + H2O [cytosol] => ADP C10H12N5O10P2 [cytosol] + H+ [cytosol] + cys-L [cytosol] + Phosphate [cytosol]. L-cysteine uptake via ABC system (periplasm) (EC 3.6.3.21), no gene assigned.
- Formate [periplasm] + H+ [periplasm] => H+ [cytosol] + Formate [cytosol]. Formate transport via proton symport (uptake only, periplasm), no gene assigned.
- Formate [cytosol] => Formate [periplasm]. Formate transport via diffusion (cytoplasm to periplasm), no gene assigned.
- H+ [cytosol] + Indole [cytosol] => Indole [periplasm] + H+ [periplasm]. Indole transport via proton symport, irreversible (periplasm), no gene assigned.
- H+ [periplasm] + Indole [periplasm] <=> Indole [cytosol] + H+ [cytosol]. Indole transport via proton symport, reversible (periplasm), no gene assigned.
- H+ [periplasm] + Lactose C12H22O11 [cytosol] => H+ [cytosol] + Lactose C12H22O11 [periplasm]. Lactose transport via proton aniport (periplasm), no gene assigned.
- H+ [periplasm] + Lactose C12H22O11 [periplasm] <=> H+ [cytosol] + Lactose C12H22O11 [cytosol]. Lactose transport via proton symport (periplasm), no gene assigned.
- ATP C10H12N5O13P3 [cytosol] + H2O [cytosol] + thr-L [periplasm] => ADP C10H12N5O10P2 [cytosol] + thr-L [cytosol] + H+ [cytosol] + Phosphate [cytosol]. L-threonine transport via ABC system (periplasm), no gene assigned.
- H+ [periplasm] + thr-L [cytosol] => H+ [cytosol] + thr-L [periplasm]. L-threonine efflux transport via proton antiport (periplasm), no gene assigned.
- H+ [periplasm] + thr-L [periplasm] <=> thr-L [cytosol] + H+ [cytosol]. L-threonine reversible transport via proton symport (periplasm), no gene assigned.
- Sodium [periplasm] + thr-L [periplasm] => thr-L [cytosol] + Sodium [cytosol]. L-threonine  via sodium symport (periplasm), no gene assigned.